Selenocompound metabolism in Listeria monocytogenes serotype 1/2a str. 02-5993
Subsystem of 1196180.3 (emmamglass/PATHGENN), a genome-scale metabolic model of Listeria monocytogenes serotype 1/2a str. 02-5993. It holds 8 reactions and 25 genes.
The model file names no subsystems; reactions are grouped by the subsystem or pathway that their identifiers have in BiGG, VMH, KEGG or MetaCyc, so a group may be only a fragment of its pathway.
The model names genes by KEGG entries, such as bsk:BCA52141_I1379. These are probably homologs, not this organism's own genes.

1. ATP:selenate adenylyltransferase (rxn23129_c), EC 2.7.7.4
   Selenate + ATP <=> PPi + Adenylylselenate  (cytosol)
   Genes: bsk:BCA52141_I1379 or fer:FNB15_04195 or pmob:HG718_01310 or dvn:HQ394_03370 or rpe:RPE_1761 or nio:NITINOP_1277

2. Hydrogen selenide:NADP+ oxidoreductase (rxn32752_c), EC 1.8.1.-, 1.8.1.9
   Selenite + 3 NADPH + 4 H+ <=> Selenide + 3 H2O + 3 NADP  (cytosol)
   Genes: git:C6V83_10585 or rop:ROP_71870 or hcv:FTV88_2844 or chg:AXF12_10775 or elm:ELI_0642 or mvq:MYVA_2637 or tfa:BW733_11380 or cte:CT1512 or lmo:lmo2478

3. Selenide,Water Dikinase (rxn27531_c), EC 2.7.9.3
   H2O + ATP + Selenide <=> Selenophosphate + Phosphate + AMP + H+  (cytosol)
   Genes: mbs:MRBBS_2005

4. methaneselenol:NADP+ oxidoreductase (rxn16213_c), EC 1.8.1.9
   Methylselenic acid + 2 NADPH + 3 H+ <=> Methaneselenol + 2 H2O + 2 NADP  (cytosol)
   Genes: git:C6V83_10585 or rop:ROP_71870 or hcv:FTV88_2844 or chg:AXF12_10775 or elm:ELI_0642 or mvq:MYVA_2637 or tfa:BW733_11380 or cte:CT1512 or lmo:lmo2478

5. Selenomethionine methanethiol-lyase (deaminating) (rxn03263_c), EC 4.4.1.1, 4.4.1.11
   Selenomethionine + H2O <=> Methaneselenol + NH3 + 2-Oxobutyrate  (cytosol)
   Genes: rfr:Rfer_4139

6. O-phosphorylhomoserine phosphate-lyase (adding selenocysteine) (rxn31264_c), EC 2.5.1.48
   Selenocysteine + O-Phosphorylhomoserine <=> Phosphate + Selenocystathionine  (cytosol)
   Genes: lmo:lmo1680

7. Selenocystathionine L-homocysteine-lyase (deaminating) (rxn03379_c), EC 4.4.1.8
   Selenocystathionine + H2O <=> Selenohomocysteine + NH3 + Pyruvate  (cytosol)
   Genes: lmn:LM5578_1826 or lmn:LM5578_2569 or fia:NA23_01565

8. 5-methyltetrahydropteroyltri-L-glutamate:L-selenohomocysteine Se-methyltransferase (rxn16206_c), EC 2.1.1.13, 2.1.1.14
   5-Methyltetrahydropteroyltri-L-glutamate + Selenohomocysteine <=> Selenomethionine + Tetrahydropteroyltri-L-glutamate  (cytosol)
   Genes: lmr:LMR479A_1780 or lmn:LM5578_0924 or sagr:SAIL_20510 or daa:AKL17_2636